Pathway: Tyrosine metabolism - Methylorubrum extorquens CM4
KEGG pathway mch00350
Organism: Methylorubrum extorquens CM4 (Prokaryotes > Bacteria > Alphaproteobacteria > Methylorubrum)
The steps and any description are KEGG's general ones. This genome's genes are matched to them by orthology.
Class: Metabolism > Amino acid metabolism

Reactions
L-Tyrosine <=> 3-(4-Hydroxyphenyl)pyruvate. L-Tyrosine + 2-Oxoglutarate <=> 3-(4-Hydroxyphenyl)pyruvate + L-Glutamate (R00734, EC 2.6.1.1, 2.6.1.9). Catalysed by aspartate aminotransferase: Mchl_2344; histidinol-phosphate aminotransferase: Mchl_1874.
4-Maleylacetoacetate <=> 4-Fumarylacetoacetate (R03181, EC 5.2.1.2). Catalysed by maleylacetoacetate isomerase: Mchl_2865.
Tyramine => 4-Hydroxyphenylacetaldehyde. Tyramine + H2O + Oxygen <=> 4-Hydroxyphenylacetaldehyde + Ammonia + Hydrogen peroxide (R02382, EC 1.4.3.4). Catalysed by monoamine oxidase: Mchl_4843.
3-Fumarylpyruvate => Pyruvate + Fumarate. 3-Fumarylpyruvate + H2O <=> Fumarate + Pyruvate (R01085, EC 3.7.1.20). Catalysed by fumarylpyruvate hydrolase: Mchl_3783.
Succinate semialdehyde => Succinate. Succinate semialdehyde + NAD+ + H2O <=> Succinate + NADH + H+ (R00713, EC 1.2.1.16). Catalysed by succinate-semialdehyde dehydrogenase / glutarate-semialdehyde dehydrogenase: Mchl_4576.
Succinate semialdehyde => Succinate. Succinate semialdehyde + NADP+ + H2O <=> Succinate + NADPH + H+ (R00714, EC 1.2.1.16, 1.2.1.79). Catalysed by succinate-semialdehyde dehydrogenase / glutarate-semialdehyde dehydrogenase: Mchl_4576.
Dopamine => 3,4-Dihydroxyphenylacetaldehyde. Dopamine + H2O + Oxygen <=> 3,4-Dihydroxyphenylacetaldehyde + Ammonia + Hydrogen peroxide (R04300, EC 1.4.3.4). Catalysed by monoamine oxidase: Mchl_4843.
3-Methoxytyramine => 3-Methoxy-4-hydroxyphenylacetaldehyde. 3-Methoxytyramine + H2O + Oxygen <=> 3-Methoxy-4-hydroxyphenylacetaldehyde + Hydrogen peroxide + Ammonia (R04890, EC 1.4.3.4). Catalysed by monoamine oxidase: Mchl_4843.
L-Noradrenaline => 3,4-Dihydroxymandelaldehyde. L-Noradrenaline + H2O + Oxygen <=> 3,4-Dihydroxymandelaldehyde + Ammonia + Hydrogen peroxide (R02532, EC 1.4.3.4). Catalysed by monoamine oxidase: Mchl_4843.
L-Normetanephrine => 3-Methoxy-4-hydroxyphenylglycolaldehyde. L-Normetanephrine + H2O + Oxygen <=> 3-Methoxy-4-hydroxyphenylglycolaldehyde + Ammonia + Hydrogen peroxide (R04893, EC 1.4.3.4). Catalysed by monoamine oxidase: Mchl_4843.
L-Adrenaline => 3,4-Dihydroxymandelaldehyde. L-Adrenaline + H2O + Oxygen <=> 3,4-Dihydroxymandelaldehyde + Methylamine + Hydrogen peroxide (R02919, EC 1.4.3.4). Catalysed by monoamine oxidase: Mchl_4843.
L-Metanephrine => 3-Methoxy-4-hydroxyphenylglycolaldehyde. L-Metanephrine + H2O + Oxygen <=> 3-Methoxy-4-hydroxyphenylglycolaldehyde + Hydrogen peroxide + Methylamine (R04894, EC 1.4.3.4). Catalysed by monoamine oxidase: Mchl_4843.
